Organism: Desulfovibrio desulfuricans DSM 642
Category: Metabolite Pathway / Metabolic
Propagated by homology from SMP0000983

## Summary
The glyoxylate cycle starts with the interaction of Acetyl-Coa with a water molecule and Oxalacetic acid interact through a Citrate synthase resulting in a release of a coenzyme a and citric acid. The citric acid gets dehydrated through a citrate hydro-lyase resulting in the release of a water molecule and cis-Aconitic acid. The cis-Aconitic acid is then hydrated in an reversible reaction through an aconitate hydratase resulting in an Isocitric acid. The isocitric acid then interacts in a reversible reaction through isocitrate lyase resulting in the release of a succinic acid and a glyoxylic acid. The glyoxylic acid then reacts in a reversible reaction with an acetyl-coa, and a water molecule in a reversible reaction, resulting in a release of a coenzyme A, a hydrogen ion and an L-malic acid. The L-malic acid interacts in a reversible reaction through a NAD driven malate dehydrogenase resulting in the release of NADH, a hydrogen ion and an Oxalacetic acid.

Pathway: Secondary Metabolites: Glyoxylate Cycle (SMP0448350)